Pathway: Ascorbate and aldarate metabolism - Pseudonocardia sp. HH130629-09
KEGG pathway pseh00053
Organism: Pseudonocardia sp. HH130629-09 (Prokaryotes > Bacteria > Actinomycetota > Pseudonocardia)
Derived from the reference map by orthology, which does not show that the pathway is active here.
Class: Metabolism > Carbohydrate metabolism

## Reactions
- UDP-glucose => UDP-glucuronate. UDP-glucose + H2O + 2 NAD+ <=> UDP-glucuronate + 2 NADH + 2 H+ (R00286, EC 1.1.1.22). Catalysed by UDPglucose 6-dehydrogenase: XF36_02850.
- L-Ribulose 5-phosphate <=> D-Xylulose 5-phosphate (R05850, EC 5.1.3.4). Catalysed by L-ribulose-5-phosphate 4-epimerase: XF36_13420.
- D-Glucuronolactone <=> D-Glucarate. D-Glucuronolactone + NAD+ + 2 H2O <=> D-Glucarate + NADH + H+ (R02957, EC 1.2.1.3). Catalysed by aldehyde dehydrogenase (NAD+): XF36_03390, XF36_18570, XF36_23890, XF36_16195, XF36_16230, XF36_02715, XF36_26535.
- 2,5-Dioxopentanoate <=> 2-Oxoglutarate. 2,5-Dioxopentanoate + NADP+ + H2O <=> 2-Oxoglutarate + NADPH + H+ (R00264, EC 1.2.1.3). Catalysed by aldehyde dehydrogenase (NAD+): XF36_03390, XF36_18570, XF36_23890, XF36_16195, XF36_16230, XF36_02715, XF36_26535.
- D-Galacturonate => D-Galactaro-1,5-lactone. D-Galacturonate + NAD+ <=> D-Galactaro-1,5-lactone + NADH + H+ (R10841, EC 1.1.1.203). Catalysed by uronate dehydrogenase: XF36_20020.
